One subsystem of output_orthofinder_from_sf301 (PaulineGHG/aucomana), a genome-scale metabolic model of an organism or community that the file does not name: 10 reactions and 11 genes.

- β-D-fructose 1,6-bisphosphate ⇌ glycerone phosphate + D-glyceraldehyde 3-phosphate in the cytosol. fructose-bisphosphate aldolase, class II, encoded by EcHS_A3083.
- D-glyceraldehyde 3-phosphate ⇌ glycerone phosphate in the cytosol. triosephosphate isomerase, encoded by EcHS_A4150.
- D-sedoheptulose 7-phosphate + D-glyceraldehyde 3-phosphate ⇌ D-ribose 5-phosphate + D-xylulose 5-phosphate in the cytosol. transketolase 2 isozyme, encoded by (EcHS_A3093) or (EcHS_A2594).
- D-ribose 5-phosphate ⇌ D-ribulose 5-phosphate in the cytosol. ribosephosphate isomerase, encoded by EcHS_A3072.
- D-ribulose 5-phosphate + ATP ⇌ H+ + D-ribulose-1,5-bisphosphate + ADP in the cytosol. probable phosphoribulokinase, encoded by EcHS_A3552.
- D-ribulose 5-phosphate ⇌ D-xylulose 5-phosphate in the cytosol. D-ribulose-5-phosphate 3-epimerase, encoded by EcHS_A3582.
- D-erythrose 4-phosphate + D-xylulose 5-phosphate ⇌ β-D-fructofuranose 6-phosphate + D-glyceraldehyde 3-phosphate in the cytosol. transketolase 2 isozyme, encoded by (EcHS_A3093) or (EcHS_A2594).
- β-D-fructose 1,6-bisphosphate + H2O → phosphate + β-D-fructofuranose 6-phosphate in the cytosol. fructose-bisphosphatase, encoded by EcHS_A4485.
- 3-phospho-D-glycerate + ATP ⇌ 3-phospho-D-glyceroyl phosphate + ADP in the cytosol. phosphoglycerate kinase, encoded by EcHS_A3084.
- 3-phospho-D-glyceroyl phosphate + NADPH + H+ → NADP+ + D-glyceraldehyde 3-phosphate + phosphate in the cytosol. glyceraldehyde-3-phosphate dehydrogenase A, encoded by (EcHS_A1864) or (EcHS_A1499).

Genes: EcHS_A1864, EcHS_A1499, EcHS_A3093, EcHS_A2594, EcHS_A3083, EcHS_A4485, EcHS_A3084, EcHS_A3552, EcHS_A3072, EcHS_A3582, EcHS_A4150

Subsystem: Calvin-Benson-Bassham cycle